Aromatic Compounds Degradation, Toluene Pathway in Mesoflavibacter zeaxanthinifaciens DSM 18436
Subsystem of EMBL GEMs Mesoflavibacter zeaxanthinifaciens DSM 18436, a genome-scale metabolic model of Mesoflavibacter zeaxanthinifaciens DSM 18436. It holds 4 reactions and 2 genes.
The model file names no subsystems; reactions are grouped by the subsystem or pathway that their identifiers have in BiGG, VMH, KEGG or MetaCyc, so a group may be only a fragment of its pathway.

- O2 + Catechol => 2-Hydroxymuconate semialdehyde in the cytosol. Catechol 2 3 dioxygenase (EC 1.13.11.2), no gene assigned.
- H2O + Nicotinamide adenine dinucleotide + 2-Hydroxymuconate semialdehyde => 3 H+ + Nicotinamide adenine dinucleotide - reduced + 2-Hydroxymuconate in the cytosol. 2 Hydroxymuconate semialdehyde (EC 1.2.1.85), encoded by WP_027880275.1.
- 2-Hydroxymuconate <=> 4-oxalocrotonate in the cytosol. 4 oxalocrotonate tautomerase (EC 5.3.2.6), no gene assigned.
- H+ + 4-oxalocrotonate => CO2 + 2-Oxopent-4-enoate in the cytosol. 4 oxalocrotonate decarboxylase, encoded by WP_027879914.1.

Genes: WP_027879914.1, WP_027880275.1